De Novo Triacylglycerol Biosynthesis TG(i-20:0/21:0/13:0) (SMP0040129, PW041033)

Organism: Homo sapiens
Category: Metabolic

Reactions and transport
1. NADH + Dihydroxyacetone phosphate + Hydrogen Ion => NAD + Glycerol 3-phosphate; enzyme: Glycerol-3-phosphate dehydrogenase [NAD(+)], cytoplasmic (GPD1)
2. Isoeicosanoyl-CoA + Glycerol 3-phosphate => Coenzyme A + LPA(i-20:0/0:0); enzyme: Glycerol-3-phosphate acyltransferase 1, mitochondrial (GPAM)
3. LPA(i-20:0/0:0) + Heneicosanoyl-CoA => Coenzyme A + PA(i-20:0/21:0); enzyme: 1-acyl-sn-glycerol-3-phosphate acyltransferase alpha (AGPAT1)
4. Water + PA(i-20:0/21:0) => Phosphate + DG(i-20:0/21:0/0:0); enzyme: Phosphatidate phosphatase LPIN1 (LPIN1)
5. Tridecanoyl-CoA + DG(i-20:0/21:0/0:0) => Coenzyme A + TG(i-20:0/21:0/13:0); enzyme: Diacylglycerol O-acyltransferase 1 (DGAT1)

Linked pathways
Glycolysis via Dihydroxyacetone phosphate

Proteins
Glycerol-3-phosphate acyltransferase 1, mitochondrial (GPAM, Q9HCL2); Glycerol-3-phosphate dehydrogenase [NAD(+)], cytoplasmic (GPD1, P21695); 1-acyl-sn-glycerol-3-phosphate acyltransferase alpha (AGPAT1, Q99943); Diacylglycerol O-acyltransferase 1 (DGAT1, O75907); Phosphatidate phosphatase LPIN1 (LPIN1, Q14693)

Metabolites
Coenzyme A; DG(i-20:0/21:0/0:0); Dihydroxyacetone phosphate; Glycerol 3-phosphate; Heneicosanoyl-CoA; Hydrogen Ion; Isoeicosanoyl-CoA; LPA(i-20:0/0:0); NAD; NADH; PA(i-20:0/21:0); Phosphate; TG(i-20:0/21:0/13:0); Tridecanoyl-CoA; Water

Description
A triglyceride (TG, triacylglycerol, TAG, or triacylglyceride) is an ester derived from glycerol and three fatty acids. Triglycerides are the main constituents of body fat in humans and other animals, as well as vegetable fat. They are also present in the blood to enable the bidirectional transference of adipose fat and blood glucose from the liver, and are a major component of human skin oils. (Wikipedia) De novo biosynthesis of triglycerides is also known as the phosphatidic acid pathway, and it is mainly associated with the liver and adipose tissue. All membrane-localized enzymes are coloured dark green in the image. First, dihydroxyacetone phosphate (or glycerone phosphate) from glycolysis is used by the cytosolic enzyme glycerol-3-phosphate dehydrogenase [NAD(+)] to synthesize sn-glycerol 3-phosphate. Second, the mitochondrial outer membrane enzyme glycerol-3-phosphate acyltransferase esterifies an acyl-group to the sn-1 position of sn-glycerol 3-phosphate to form 1-acyl-sn-glycerol 3-phosphate (lysophosphatidic acid or LPA). The next three steps are localized to the endoplasmic reticulum membrane. The enzyme 1-acyl-sn-glycerol-3-phosphate acyltransferase converts LPA into phosphatidic acid (1,2-diacyl-sn-glycerol 3-phosphate) by esterifying an acyl-group to the sn-2 position of the glycerol backbone. Next, magnesium-dependent phosphatidate phosphatase catalyzes the conversion of phosphatidic acid into diacylglycerol. Last, the enzyme diacylglycerol O-acyltransferase synthesizes triacylglycerol from diacylglycerol and a fatty acyl-CoA.

References
PMID 18238778, PMID 21873652, PMID 16214399, PMID 8944226, PMID 24549054, PMID 7772607, PMID 14702039, PMID 17974005